# DNA replication - Azoarcus sp. KH32C
KEGG pathway aza03030
Organism: Azoarcus sp. KH32C (Prokaryotes > Bacteria > Betaproteobacteria > Azoarcus)
Projected from a reference pathway through KEGG orthologs, so not all of it need apply to this organism.
Class: Genetic Information Processing > Replication and repair

Genes:
  dnaQ (AZKH_0299): DNA polymerase III, epsilon subunit [K02342; EC 2.7.7.7]
  dnaQ (AZKH_1351): DNA polymerase III, epsilon subunit [K02342; EC 2.7.7.7]
  dnaQ (AZKH_1723): DNA polymerase III, epsilon subunit [K02342; EC 2.7.7.7]
  dnaQ (AZKH_1726): DNA polymerase III, epsilon subunit [K02342; EC 2.7.7.7]
  dnaQ (AZKH_2436): DNA polymerase III, epsilon subunit [K02342; EC 2.7.7.7]
  dnaQ (AZKH_2962): DNA polymerase III, epsilon subunit [K02342; EC 2.7.7.7]
  dnaQ (AZKH_p0109): DNA polymerase III, epsilon subunit [K02342; EC 2.7.7.7]
  dnaE (AZKH_1282): DNA polymerase III, alpha subunit [K02337; EC 2.7.7.7]
  dnaX (AZKH_0853): DNA polymerase III, gamma/tau subunits [K02343; EC 2.7.7.7]
  holB (AZKH_2883): DNA polymerase III, delta prime subunit [K02341; EC 2.7.7.7]
  holA (AZKH_1272): DNA polymerase III, delta subunit [K02340; EC 2.7.7.7]
  holC (AZKH_1644): DNA polymerase III, chi subunit [K02339; EC 2.7.7.7]
  dnaN (AZKH_0002): DNA polymerase III, beta subunit [K02338; EC 2.7.7.7]
  danB (AZKH_0655): replicative DNA helicase protein [K02314; EC 5.6.2.3]
  dnaG (AZKH_1260): DNA primase [K02316; EC 2.7.7.101]
  ssb (AZKH_1400): single-strand DNA-binding protein [K03111]
  ssb (AZKH_3967): single-strand DNA-binding protein [K03111]
  rnhA (AZKH_2435): ribonuclease HI [K03469; EC 3.1.26.4]
  rnhB (AZKH_2392): ribonuclease HII [K03470; EC 3.1.26.4]
  polA (AZKH_0590): DNA polymerase I [K02335; EC 2.7.7.7]
  lig (AZKH_2800): NAD-dependent DNA ligase [K01972; EC 6.5.1.2]
